One subsystem of Model Exported from COBRA Toolbox (emilpaulitz/PCM), a genome-scale metabolic model of an organism or community that the file does not name: 7 reactions and 7 genes.

1. APS reductase, EC 1.8.4.9
   2 Glutathione + Adenosine 5-phosphosulfate + 1.40453 prot_G00083 => Adenosine 5-monophosphate + 2 H+, proton + Sulfite + Glutathione disulfide  (chloroplast)
   Genes: ATTaz_0_1G54340

2. ATP sulfurylase, EC 2.7.7.4
   Adenosine 5-triphosphate + H+, proton + Sulfate + 5.67404 prot_G00705 => Diphosphate, Pyrophosphate + Adenosine 5-phosphosulfate  (chloroplast)
   Genes: ATTaz_0_3G32100

3. APS reductase, EC 1.8.4.9
   2 Glutathione + Adenosine 5-phosphosulfate + 1.43201 prot_G01106 => Adenosine 5-monophosphate + 2 H+, proton + Sulfite + Glutathione disulfide  (chloroplast)
   Genes: ATTaz_0_4G14890

4. ATP sulfurylase, EC 2.7.7.4
   Adenosine 5-triphosphate + H+, proton + Sulfate + 5.7425 prot_G01013 => Diphosphate, Pyrophosphate + Adenosine 5-phosphosulfate  (chloroplast)
   Genes: ATTaz_0_4G21790

5. APS reductase, EC 1.8.4.9
   2 Glutathione + Adenosine 5-phosphosulfate + 1.40298 prot_G00963 => Adenosine 5-monophosphate + 2 H+, proton + Sulfite + Glutathione disulfide  (chloroplast)
   Genes: ATTaz_0_4G29240

6. ATP sulfurylase, EC 2.7.7.4
   Adenosine 5-triphosphate + H+, proton + Sulfate + 5.76619 prot_G01362 => Diphosphate, Pyrophosphate + Adenosine 5-phosphosulfate  (chloroplast)
   Genes: ATTaz_0_5G42840

7. SO3 reductase, EC 1.8.7.1
   7 H+, proton + Sulfite + 6 Reduced ferredoxin + 1.84182 prot_G01449 => 3 H2O, water + 6 Oxidized ferredoxin + Hydrosulfide  (chloroplast)
   Genes: ATTaz_0_5G13450

Genes: ATTaz_0_1G54340, ATTaz_0_4G14890, ATTaz_0_4G29240, ATTaz_0_3G32100, ATTaz_0_4G21790, ATTaz_0_5G42840, ATTaz_0_5G13450

Subsystem: sulfur assimilation